A KEGG organism pathway
Organism: Arthrobacter sp. TES (Prokaryotes > Bacteria > Actinomycetota > Arthrobacter)
Genes are placed on KEGG's reference pathway by orthology. The organism may not use every step.
Only part of this genome's gene assignments is listed here.

## Reactions
- Penicillin => 6-Aminopenicillanate. Penicillin + H2O <=> Carboxylate + 6-Aminopenicillanate (R02170, EC 3.5.1.11). Catalysed by penicillin G amidase: IG195_10355.

The pathway described above: Penicillin and cephalosporin biosynthesis - Arthrobacter sp. TES
KEGG pathway artt00311
Class: Metabolism > Biosynthesis of other secondary metabolites
